Thiamine metabolism in an organism or community that the file does not name
Subsystem of tscotoductus (SophiaSantos/DesignOptimizationMicrobialCommunities), a genome-scale metabolic model of an organism or community that the file does not name. It holds 15 reactions.
The model file names no subsystems; reactions are grouped by the subsystem or pathway that their identifiers have in BiGG, VMH, KEGG or MetaCyc, so a group may be only a fragment of its pathway.

1. Aminoimidazole ribotide + S-Adenosyl-L-methionine => 4-Amino-2-methyl-5-(phosphooxymethyl)pyrimidine + 5'-Deoxyadenosine + L-Methionine + Formate + CO
   S-Adenosyl-L-methionine + Aminoimidazole ribotide => CO + 5'-Deoxyadenosine + L-Methionine + Formate + 4-Amino-2-methyl-5-(phosphooxymethyl)pyrimidine  (cytoplasmic)

2. ATP + 4-Amino-2-methyl-5-(phosphooxymethyl)pyrimidine <=> ADP + 4-Amino-5-hydroxymethyl-2-methylpyrimidine diphosphate
   ATP + 4-Amino-2-methyl-5-(phosphooxymethyl)pyrimidine <=> 4-Amino-5-hydroxymethyl-2-methylpyrimidine diphosphate + ADP  (cytoplasmic)

3. 4-Amino-5-hydroxymethyl-2-methylpyrimidine diphosphate + 2-(2-Carboxy-4-methylthiazol-5-yl)ethyl phosphate => Thiamin monophosphate + Diphosphate + CO2
   4-Amino-5-hydroxymethyl-2-methylpyrimidine diphosphate + 2-(2-Carboxy-4-methylthiazol-5-yl)ethyl phosphate => Diphosphate + Thiamin monophosphate + CO2  (cytoplasmic)

4. ATP + Thiamin monophosphate => ADP + Thiamin diphosphate
   Thiamin monophosphate + ATP => ADP + Thiamin diphosphate  (cytoplasmic)

5. H2O + Thiamin monophosphate => Orthophosphate + Thiamine
   Thiamin monophosphate + H2O => Orthophosphate + Thiamine  (cytoplasmic)

6. H2O + Thiamine => 4-Amino-5-hydroxymethyl-2-methylpyrimidine + 5-(2-Hydroxyethyl)-4-methylthiazole + H+
   Thiamine + H2O => 5-(2-Hydroxyethyl)-4-methylthiazole + 4-Amino-5-hydroxymethyl-2-methylpyrimidine + H+  (cytoplasmic)

7. ATP + 4-Amino-5-hydroxymethyl-2-methylpyrimidine <=> ADP + 4-Amino-2-methyl-5-(phosphooxymethyl)pyrimidine
   ATP + 4-Amino-5-hydroxymethyl-2-methylpyrimidine <=> ADP + 4-Amino-2-methyl-5-(phosphooxymethyl)pyrimidine  (cytoplasmic)

8. ATP + 5-(2-Hydroxyethyl)-4-methylthiazole <=> ADP + 4-Methyl-5-(2-phosphooxyethyl)thiazole
   5-(2-Hydroxyethyl)-4-methylthiazole + ATP <=> ADP + 4-Methyl-5-(2-phosphooxyethyl)thiazole  (cytoplasmic)

9. 4-Amino-5-hydroxymethyl-2-methylpyrimidine diphosphate + 4-Methyl-5-(2-phosphooxyethyl)thiazole <=> Diphosphate + Thiamin monophosphate
   4-Amino-5-hydroxymethyl-2-methylpyrimidine diphosphate + 4-Methyl-5-(2-phosphooxyethyl)thiazole <=> Diphosphate + Thiamin monophosphate  (cytoplasmic)

10. Pyruvate + D-Glyceraldehyde 3-phosphate => 1-Deoxy-D-xylulose 5-phosphate + CO2
   D-Glyceraldehyde 3-phosphate + Pyruvate => CO2 + 1-Deoxy-D-xylulose 5-phosphate  (cytoplasmic)

11. 1-Deoxy-D-xylulose 5-phosphate + Iminoglycine + Thiocarboxy-[sulfur-carrier protein] => 2-[(2R,5Z)-2-Carboxy-4-methylthiazol-5(2H)-ylidene]ethyl phosphate + Sulfur-carrier protein + 2 H2O
   Iminoglycine + Thiocarboxy-[sulfur-carrier protein] + 1-Deoxy-D-xylulose 5-phosphate => Sulfur-carrier protein + 2-[(2R,5Z)-2-Carboxy-4-methylthiazol-5(2H)-ylidene]ethyl phosphate + 2 H2O  (cytoplasmic)

12. Sulfur-carrier protein + ATP => Adenylyl-[sulfur-carrier protein] + Diphosphate
   Sulfur-carrier protein + ATP => Diphosphate + Adenylyl-[sulfur-carrier protein]  (cytoplasmic)

13. [Enzyme]-S-sulfanylcysteine + Adenylyl-[sulfur-carrier protein] + Reduced ferredoxin <=> AMP + [Enzyme]-cysteine + Thiocarboxy-[sulfur-carrier protein] + Oxidized ferredoxin
   [Enzyme]-S-sulfanylcysteine + Adenylyl-[sulfur-carrier protein] + Reduced ferredoxin <=> [Enzyme]-cysteine + AMP + Thiocarboxy-[sulfur-carrier protein] + Oxidized ferredoxin  (cytoplasmic)

14. [Enzyme]-cysteine + L-Cysteine => [Enzyme]-S-sulfanylcysteine + L-Alanine
   L-Cysteine + [Enzyme]-cysteine => [Enzyme]-S-sulfanylcysteine + L-Alanine  (cytoplasmic)

15. 2-[(2R,5Z)-2-Carboxy-4-methylthiazol-5(2H)-ylidene]ethyl phosphate => 2-(2-Carboxy-4-methylthiazol-5-yl)ethyl phosphate
   2-[(2R,5Z)-2-Carboxy-4-methylthiazol-5(2H)-ylidene]ethyl phosphate => 2-(2-Carboxy-4-methylthiazol-5-yl)ethyl phosphate  (cytoplasmic)